Generated by homology with MetaCyc database (JunGeng/Microbiota-D3): reductive acetyl coenzyme A pathway I (homoacetogenic bacteria)
Organism: Fusobacterium periodonticum
4 reactions and 4 genes.

reaction | equation | compartment | EC | gene rule | PMID
FORMATETHFLIG-RXN: formate--tetrahydrofolate ligase;formate:tetrahydrofolate ligase;formyltetrahydrofolate synthetase;formate:tetrahydropteroylpolyglutamate ligase;formate-tetrahydrofolate ligase | ATP + formate + H4PteGlun <-> ADP + FORMYL-THF-GLU-N + phosphate | system | 6.3.4.3 | WP_008794293.1 | -
METHENYLTHFCYCLOHYDRO-RXN: methenyl tetrahydrofolate cyclohydrolase;methenyltetrahydrofolate cyclohydrolase;5,10-methenyltetrahydrofolate 5-hydrolase (decyclizing);5,10-methenyl-tetrahydropteroyl-[gamma-Glu] 5-hydrolase (decyclizing) | 5-10-METHENYL-THF-GLU-N + H2O <-> FORMYL-THF-GLU-N + H+ | system | 3.5.4.9 | AC1U1T_RS08345 [WP_005900478.1] or WP_008794128.1 | -
1.5.1.20-RXN: 5,10-methylenetetrahydrofolate reductase;methylene tetrahydrofolate reductase | (-)CH2H4folate + NADH + H+ -> 5-METHYL-THF-GLU-N + NAD+ | system | 1.5.1.20 | WP_008793633.1 | -
METHYLENETHFDEHYDROG-NADP-RXN: NADP-dependent methylene tetrahydrofolate dehydrogenase;NADP+-dependent methylenetetrahydrofolate dehydrogenase;NADP-dependent methylenetetrahydrofolate dehydrogenase;5,10-methylenetetrahydrofolate:NADP+ oxidoreductase | (-)CH2H4folate + NADP+ <-> 5-10-METHENYL-THF-GLU-N + NADPH | system | 1.5.1.5 | WP_008794128.1 | -

Genes: WP_008794293.1, WP_008793633.1, WP_008794128.1, AC1U1T_RS08345